Metabolite Repair in an organism or community that the file does not name
Subsystem of NP_bin_6_pep (JianfengLiu1/Biohydrogen_GEMs_iMeta), a genome-scale metabolic model of an organism or community that the file does not name. It holds 8 reactions and 2 genes.
The model file names no subsystems; reactions are grouped by the subsystem or pathway that their identifiers have in BiGG, VMH, KEGG or MetaCyc, so a group may be only a fragment of its pathway.

1. NADH hydratase
   H2O + NADH -> (R)-NADHX  (cytosol)
   Genes: NP_bin_6_GM001368 (can also be spontaneous)

2. NADHX epimerase
   Adenosine 5'-(3-{5-[(2S)-5-carbamoyl-2-hydroxy-3,4-dihydropyridin-1-yl]-5-deoxy-?-D-ribofuranosyl} dihydrogen diphosphate) <-> (R)-NADHX  (cytosol)
   Genes: NP_bin_6_GM001193

3. NADH hydratase
   H2O + NADH -> Adenosine 5'-(3-{5-[(2S)-5-carbamoyl-2-hydroxy-3,4-dihydropyridin-1-yl]-5-deoxy-?-D-ribofuranosyl} dihydrogen diphosphate)  (cytosol)
   Genes: NP_bin_6_GM001368 (can also be spontaneous)

4. NADHX dehydratase
   ADP + Adenosine 5'-(3-{5-[(2S)-5-carbamoyl-2-hydroxy-3,4-dihydropyridin-1-yl]-5-deoxy-?-D-ribofuranosyl} dihydrogen diphosphate) -> AMP + H+ + NADH + Phosphate  (cytosol)
   Genes: NP_bin_6_GM001193

5. NADPH hydratase
   H2O + NADPH -> (R)-NADPHX  (cytosol)
   Genes: NP_bin_6_GM001368 (can also be spontaneous)

6. NADPHX epimerase
   (R)-NADPHX <-> (S)-NADPHX  (cytosol)
   Genes: NP_bin_6_GM001193

7. NADPHX dehydratase
   ADP + (S)-NADPHX -> AMP + H+ + NADPH + Phosphate  (cytosol)
   Genes: NP_bin_6_GM001193

8. NADPH hydratase
   H2O + NADPH -> (S)-NADPHX  (cytosol)
   Genes: NP_bin_6_GM001368 (can also be spontaneous)